One subsystem of AGORA2 Streptococcus pneumoniae 3063 00, a genome-scale metabolic model of Streptococcus pneumoniae 3063 00, version 2.01: 6 reactions and 4 genes.

reaction | equation | compartment | EC | gene rule | PMID
L-arabinitol:NADP oxidoreductase | L-arabinitol + NADP+ ⇌ L-arabinose + H+ + NADPH | cytosol | 1.1.1.21 | SPAR135_RS09750 | -
L-arabinose isomerase | L-arabinose ⇌ L-Ribulose | cytosol | 5.3.1.4 | - | -
2-dehydro-3-deoxygluconokinase | 2-Dehydro-3-deoxy-D-gluconate + ATP → 2-Dehydro-3-deoxy-D-gluconate 6-phosphate + ADP + H+ | cytosol | 2.7.1.178, 2.7.1.45 | SPAR135_RS04755 | -
L-ribulose-5-phosphate 3-epimerase | L-Ribulose 5-phosphate ⇌ L-Xylulose 5-phosphate | cytosol | 5.1.3.22, 5.-.-.- | 760876.3.1881_38.peg | -
L-ribulose-phosphate 4-epimerase | L-Ribulose 5-phosphate ⇌ D-xylulose 5-phosphate(2-) | cytosol | 5.1.3.4 | SPAR135_RS12485 | -
xylose isomerase | aldehydo-D-xylose ⇌ D-xylulose | cytosol | 5.3.1.5 | - | -

Subsystem: Pentose and glucuronate interconversions